AGORA2 Acinetobacter baumannii 6014059: Glutamate metabolism
Organism: Acinetobacter baumannii 6014059
10 reactions and 11 genes.

- D-Glutamate <=> L-glutamate in the cytosol. glutamate racemase (EC 5.1.1.3), encoded by Acinetobacter_baumannii_6014059__.RAST.CDS.667 or Acinetobacter_baumannii_6014059__.RAST.CDS.886.
- 2-Oxoglutarate + L-alanine <=> L-glutamate + Pyruvate in the cytosol. L-Alanine Transaminase (EC 2.6.1.2), no gene assigned.
- ATP + L-glutamate + Ammonium => ADP + L-glutamine + H+ + phosphate in the cytosol. Glutamine Synthetase (EC 6.3.1.2), encoded by Acinetobacter_baumannii_6014059__.RAST.CDS.2677.
- L-glutamine + H2O => L-glutamate + Ammonium in the cytosol. glutaminase (EC 1.4.1.13, 1.4.7.1, 3.5.1.2, 3.5.1.38, 4.3.3.6, 6.3.4.2, 6.3.5.2, 6.3.5.4, 6.3.5.5), encoded by Acinetobacter_baumannii_6014059__.RAST.CDS.456 or Acinetobacter_baumannii_6014059__.RAST.CDS.3646.
- L-glutamate + H2O + NAD+ => 2-Oxoglutarate + H+ + NADH + Ammonium in the cytosol. glutamate dehydrogenase (NAD) (EC 1.4.1.4), encoded by Acinetobacter_baumannii_6014059__.RAST.CDS.1353.
- 4-Aminobutanoate + 2-Oxoglutarate => L-glutamate + Succinic semialdehyde in the cytosol. 4-aminobutyrate transaminase (EC 2.6.1.19), encoded by Acinetobacter_baumannii_6014059__.RAST.CDS.344.
- L-glutamate + H2O + NADP+ <=> 2-Oxoglutarate + H+ + NADPH + Ammonium in the cytosol. glutamate dehydrogenase (NADP) (EC 1.4.1.4), encoded by Acinetobacter_baumannii_6014059__.RAST.CDS.972 or Acinetobacter_baumannii_6014059__.RAST.CDS.1353.
- 2 L-glutamate + NADP+ <=> 2-Oxoglutarate + L-glutamine + H+ + NADPH in the cytosol. L-Glutamate:NADP+ oxidoreductase (transaminating) (EC 1.4.1.13), encoded by Acinetobacter_baumannii_6014059__.RAST.CDS.1302 and Acinetobacter_baumannii_6014059__.RAST.CDS.1301.
- 1-Pyrroline-5-carboxylate + 2 H2O + NAD+ => L-glutamate + H+ + NADH in the cytosol. 1-pyrroline-5-carboxylate dehydrogenase (EC 1.5.1.12), encoded by Acinetobacter_baumannii_6014059__.RAST.CDS.287.
- L-Glutamate 5-semialdehyde + H2O + NAD+ => L-glutamate + 2 H+ + NADH in the cytosol. 1-pyrroline-5-carboxylate dehydrogenase (EC 1.5.1.12), encoded by Acinetobacter_baumannii_6014059__.RAST.CDS.287.